89153.9 (emmamglass/ProbioticsAndWomensHealth), a genome-scale metabolic model of [Clostridium] hylemonae: subsystems with one or two reactions
The model file names no subsystems; reactions are grouped by the subsystem or pathway that their identifiers have in BiGG, VMH, KEGG or MetaCyc, so a group may be only a fragment of its pathway.
Gene identifiers with a prefix, such as ard:AXF14_06990, appear to be sequence matches in KEGG and can belong to other species.

- Demethylphosphinothricin + Acetyl-CoA ⇌ CoA + N-Adpt + H+ in the cytosol. acetyl-CoA:demethylphosphinothricin N-acetyltransferase (EC 2.3.1.-, 2.3.1.183), encoded by ag:CAA35093.
Subsystem: Phosphonate and phosphinate metabolism

- Phosphoenolpyruvate + Glycerone → Pyruvate + Glycerone-phosphate in the cytosol. Phosphoenolpyruvate:glycerone phosphotransferase (EC 2.7.1.121), encoded by ard:AXF14_06990 or psub:Pelsub_P1005 or thac:CSC3H3_24085 or amt:Amet_4114 or csci:HDCHBGLK_00756 or sgp:SpiGrapes_1736 or amt:Amet_4113 or tpro:Ga0080559_TMP3676 or csci:HDCHBGLK_00755 or parr:EOJ32_14045 or arca:HC352_05765 or alf:CFBP5473_16445 or arf:AR1Y2_0260 or sgp:SpiGrapes_0180 or acac:EYQ97_15175.
Subsystem: glycerol degradation V

- NADH + Chloral hydrate + H+ ⇌ Trichloroethanol + H2O + NAD in the cytosol. Trichloroethanol:NAD+ oxidoreductase (EC 1.1.1.1), encoded by dhd:Dhaf_4212 or csc:Csac_0395.
Subsystem: Metabolism of xenobiotics by cytochrome P450

- (2-Naphthyl)methanol + NAD ⇌ 2-Naphthaldehyde + NADH + H+ in the cytosol. Alcohol:Nad+ Oxidoreductase (EC 1.1.1.1), encoded by dhd:Dhaf_4212 or sbu:SpiBuddy_2716 or ipo:Ilyop_0062 or dor:Desor_4312 or csc:Csac_0395 or csci:HDCHBGLK_00499.
- 1-Naphthalenemethanol + NAD ⇌ 1-Naphthaldehyde + NADH + H+ in the cytosol. 1-Hydroxymethylnaphthalene:Nad+ Oxidoreductase (EC 1.1.1.1), encoded by dhd:Dhaf_4212 or sbu:SpiBuddy_2716 or ipo:Ilyop_0062 or dor:Desor_4312 or csc:Csac_0395 or csci:HDCHBGLK_00499.
Subsystem: Naphthalene degradation

- Retinol + NAD ⇌ Retinal + NADH + H+ in the cytosol. Retinol Dehydrogenase (EC 1.1.1.1, 1.1.1.105), encoded by dhd:Dhaf_4212 or csc:Csac_0395.
Subsystem: Retinol metabolism

- Acetate + ATP ⇌ Acetylphosphate + ADP in the cytosol. Acetate Kinase (Ec:2.7.2.1) (EC 2.7.2.15), encoded by csci:HDCHBGLK_02912.
- Phosphate + Acetyl-CoA ⇌ CoA + Acetylphosphate in the cytosol. Acetyl-Coa:Phosphate Acetyltransferase (EC 2.3.1.8), encoded by csci:HDCHBGLK_01654 or csci:HDCHBGLK_02911 or rtg:NCTC13098_06494.
Subsystem: Taurine and hypotaurine metabolism

- L-Lysine ⇌ L-beta-Lysine in the cytosol. L-Lysine 2,3-aminomutase (EC 5.4.3.2), encoded by csci:HDCHBGLK_00354.
- D-Lysine + 2-Oxo acid ⇌ 2-Oxo-6-aminocaproate + D-Amino acid in the cytosol. D-Lysine:2-oxocarboxylate aminotransferase (EC 2.6.1.21), encoded by lacy:A4V08_09160.
Subsystem: Lysine degradation

- (4S,7R)-4-Isopropenyl-7-methyl-2-oxo-oxepanone + H2O → (3S)-6-Hydroxy-3-isopropenyl-heptanoate + H+ in the cytosol. 4-isopropenyl-7-methyloxepan-2-one lactonohydrolase (EC 3.1.1.83), encoded by kphy:AOZ06_24390 or pbor:BSF38_01313 or lmoi:VV02_16325.
- Perillaldehyde + H2O + NAD ⇌ Perillic acid + NADH + 2 H+ in the cytosol. Aldehyde:NAD+ oxidoreductase (EC 1.2.1.3), encoded by ddl:Desdi_0680.
Subsystem: Limonene and pinene degradation

- dTDP-3-oxo-4,6-dideoxy-D-glucose + L-Glutamate ⇌ dTDP-3-amino-3,4,6-trideoxy-D-glucose + 2-Oxoglutarate in the cytosol. Dtdp-3-Amino-3,4,6-Trideoxy-D-Glucose:2-Oxoglutarate Aminotransferase (EC 2.6.1.-), encoded by acti:UA75_17820.
Subsystem: Polyketide sugar unit biosynthesis

- 3-Ketolactose + H2O ⇌ 3-Keto-beta-D-galactose + beta-D-Glucose in the cytosol. 3-Ketolactose Hydrolase (EC 3.2.1.23), encoded by csh:Closa_1720 or ttj:TTHB032.
Subsystem: lactose degradation II

- dTDP-3-amino-3,6-dideoxy-alpha-D-galactopyranose + Acetyl-CoA → dTDP-3-N-acetyl-alpha-D-fucosamine + CoA + H+ in the cytosol. acetyl-CoA:dTDP-3-amino-3,6-dideoxy-alpha-D-galactopyranose 3-N-acetyltransferase (EC 2.3.1.197), encoded by ag:AAS55721.
Subsystem: dTDP-3-acetamido-alpha-D-fucose biosynthesis

- Molybdopterin + ATP ⇌ 5'-O-{[({[(5aR,8R,9aR)-2-amino-4-oxo-6-sulfanyl-7-sulfido-3,5,5a,8,9a,10-hexahydro-4H-pyrano[3,2-g]pteridin-8-yl]methoxy}phosphinato)oxy]phosphinato}adenosine + PPi in the cytosol. ATP:molybdopterin adenylyltransferase (EC 2.7.7.75), encoded by csci:HDCHBGLK_01914 or cpy:Cphy_1481 or rpne:NCTC8284_03738 or csci:HDCHBGLK_02867.
- Molybdate + H+ + 5'-O-{[({[(5aR,8R,9aR)-2-amino-4-oxo-6-sulfanyl-7-sulfido-3,5,5a,8,9a,10-hexahydro-4H-pyrano[3,2-g]pteridin-8-yl]methoxy}phosphinato)oxy]phosphinato}adenosine ⇌ Mo-molybdopterin + H2O + AMP in the cytosol. Adenylyl-Molybdopterin:Molybdate Molybdate Transferase (Amp-Forming) (EC 2.10.1.1), encoded by dsh:Dshi_3284 or csci:HDCHBGLK_02745 or iva:Isova_2221 or aai:AARI_04680 or lxl:KDY119_02433.
Subsystem: molybdenum cofactor biosynthesis

- Estrone 3-sulfate + H2O → Estrone + Sulfate + H+ in the cytosol. Estrone 3-sulfate sulfohydrolase (EC 3.1.6.1, 3.1.6.2), encoded by vir:X953_15095.
Subsystem: Steroid hormone biosynthesis

- D-fructose-6-phosphate + Glyceraldehyde3-phosphate ⇌ D-Xylulose5-phosphate + D-Erythrose4-phosphate in the cytosol. Transketolase, Putative (EC 2.2.1.1), encoded by fgo:C4N16_00220 or cthd:CDO33_18165 or csci:HDCHBGLK_01316 or apv:Apar_0129 or csci:HDCHBGLK_00807 or cthd:CDO33_06140 or csci:HDCHBGLK_01315 or psor:RSJ16_01510 or bprl:CL2_23290 or csci:HDCHBGLK_00806 or arf:AR1Y2_0638 or lacy:A4V08_18870 or ttm:Tthe_1908.
- Glycerone-phosphate + D-Erythrose4-phosphate ⇌ Sedoheptulose 1,7-bisphosphate in the cytosol. Sedoheptulose 1,7-Bisphosphate D-Glyceraldehyde-3-Phosphate-Lyase (EC 4.1.2.-, 4.1.2.13), encoded by tto:Thethe_00906 or crs:FQB35_04055 or erb:A4V01_00610 or str:Sterm_0657 or csci:HDCHBGLK_00647 or agv:OJF2_19420 or bprl:CL2_01640.
Subsystem: Carbon fixation in photosynthetic organisms

- Aminofructose 6-phosphate + ribose-5-phosphate ⇌ Iminoerythrose 4-phosphate + Sedoheptulose7-phosphate in the cytosol. 1-deoxy-1-imino-D-erythrose 4-phosphate synthase (EC 2.2.1.1), encoded by fgo:C4N16_00220 or cthd:CDO33_18165 or csci:HDCHBGLK_01316 or apv:Apar_0129 or csci:HDCHBGLK_00807 or cthd:CDO33_06140 or csci:HDCHBGLK_01315 or psor:RSJ16_01510 or bprl:CL2_23290 or csci:HDCHBGLK_00806 or arf:AR1Y2_0638 or lacy:A4V08_18870 or ttm:Tthe_1908.
Subsystem: Biosynthesis of ansamycins

- Acrylamide + H2O → Acrylate + NH3 in the cytosol. Acrylamidase (EC 3.5.1.4), encoded by bfm:BP422_07935 or vei:Veis_0353 or lagg:B0E33_10030.
Subsystem: Styrene degradation

- H2O + H+ + 5-Methylthioadenosine ⇌ 5'-Deoxy-5'-methylthioinosine + NH3 in the cytosol. S-Methyl-5'-Thioadenosine Amidohydrolase (EC 3.5.4.31), encoded by barc:AOA65_0827 or mdu:MDUV_15710 or cpy:Cphy_2038.
Subsystem: S-methyl-5'-thioadenosine degradation III

- O-Acetyl-L-serine + Selenide ⇌ Selenocysteine + Acetate in the cytosol. O3-Acetyl-L-serine acetate-lyase (adding hydrogen sulfide) (EC 2.5.1.47), encoded by csci:HDCHBGLK_02429 or csci:HDCHBGLK_00171 or pfla:Pflav_073950.
Subsystem: superpathway of seleno-compound metabolism

- Dephospho-CoA + ATP ⇌ 2'-(5''-triphosphoribosyl)-3'-dephospho-CoA + Adenine in the cytosol. Atp:3'-Dephospho-Coa 5-Triphosphoribosyltransferase (EC 2.4.2.52, 2.7.8.25), encoded by auh:AWM75_07060.
Subsystem: citrate lyase activation

- ATP + CoA + Propionate → PPi + AMP + H+ + Propionyl-CoA in the cytosol. Propionate--Coa Ligase (EC 6.2.1.1, 6.2.1.17), encoded by rch:RUM_09930.
Subsystem: beta-alanine biosynthesis II

- NAD + CoA + Pyruvate ⇌ NADH + CO2 + Acetyl-CoA in the cytosol. Pyruvate Dehydrogenase (EC 1.2.1.-, 1.2.1.M10, 1.2.4.1), encoded by csci:HDCHBGLK_02184 or tpz:Tph_c17180 or scf:Spaf_1063 or tte:TTE0188 or csci:HDCHBGLK_03303.
Subsystem: pyruvate fermentation to acetate and lactate I

- NAD + CoA + 2-Oxoglutarate ⇌ NADH + CO2 + Succinyl-CoA in the cytosol. 2-Oxoglutarate dehydrogenase complex (EC 1.2.1.M9, 1.2.4.2, 1.8.1.4), encoded by csci:HDCHBGLK_02184 or tpz:Tph_c17180 or csci:HDCHBGLK_03303.
Subsystem: superpathway of cytosolic glycolysis (plants), pyruvate dehydrogenase and TCA cycle

- 3-Oxostearoyl-CoA + NADPH + H+ ⇌ 3-Hydroxystearoyl-CoA + NADP in the cytosol. rxn07573 (EC 1.1.1.-), encoded by csci:HDCHBGLK_00930 or ppsc:EHS13_35900 or rer:RER_50700 or csci:HDCHBGLK_02470 or bpar:BN117_0980 or mhas:MHAS_02970 or csci:HDCHBGLK_00608 or csci:HDCHBGLK_00258 or cbol:CGC65_09745.
Subsystem: Biosynthesis of unsaturated fatty acids

- (S)-4-Hydroxymandelate + FMN ⇌ 4-Hydroxybenzoylformate + FMNH2 in the cytosol. rxn04482, encoded by csci:HDCHBGLK_02317.
Subsystem: Biosynthesis of vancomycin group antibiotics

- Dolichyl phosphate + H+ + GDP-mannose ⇌ Dolichyl phosphate D-mannose + GDP in the cytosol. GDPmannose:dolichyl-phosphate O-beta-D-mannosyltransferase (EC 2.4.1.83), encoded by aswu:HUW51_18505 or mka:MK0880.
Subsystem: N-Glycan biosynthesis

- Glu-tRNA(Gln) + H2O + ATP + L-Glutamine ⇌ Gln-tRNA(Gln) + ADP + Phosphate + L-Glutamate + H+ in the cytosol. Glu-Trna(Gln):L-Glutamine Amido-Ligase(Adp-Forming) (EC 6.3.5.7), encoded by csci:HDCHBGLK_01730 or csci:HDCHBGLK_01728 or rim:ROI_28520 or ert:EUR_22340.
- Asn-tRNA(Asn) + ADP + Phosphate + L-Glutamate + 2 H+ ⇌ Asp-tRNA(Asn) + H2O + ATP + L-Glutamine in the cytosol. Asp-tRNA(Asn):L-glutamine amido-ligase (ADP-forming) (EC 6.3.5.6), encoded by csci:HDCHBGLK_01730 or csci:HDCHBGLK_01728 or rim:ROI_28520 or ert:EUR_22340.
Subsystem: Aminoacyl-tRNA biosynthesis

- H2O + (R)-Prunasin ⇌ Mandelonitrile + ALPHA-D-GLUCOSE in the cytosol. (R)-Prunasin beta-D-glucohydrolase (EC 3.2.1.118), encoded by noa:BKM31_32915 or pms:KNP414_03467 or eth:CK496_06850 or now:GBF35_11770.
- (R)-Prunasin + ALPHA-D-GLUCOSE ⇌ (R)-Amygdalin + H2O in the cytosol. amygdalin beta-glucosidase (EC 3.2.1.117), encoded by noa:BKM31_32915 or pms:KNP414_03467 or eth:CK496_06850 or now:GBF35_11770.
Subsystem: Cyanoamino acid metabolism

- D-Arginine + 2-Oxo acid ⇌ 2-Oxo-5-guanidinopentanoate + D-Amino acid in the cytosol. D-Arginine:2-oxoglutarate aminotransferase (EC 2.6.1.21), encoded by lacy:A4V08_09160.
- D-Ornithine + 2-Oxo acid ⇌ 2-Oxo-5-aminovalerate + D-Amino acid in the cytosol. D-Ornithine:2-oxoglutarate aminotransferase (EC 2.6.1.21), encoded by lacy:A4V08_09160.
Subsystem: D-Arginine and D-ornithine metabolism

- Ribose ⇌ beta-D-Ribofuranose in the cytosol. D-Ribose Pyranase (EC 5.-.-.-, 5.4.99.-, 5.4.99.62), encoded by csci:HDCHBGLK_00801.
Subsystem: ribose phosphorylation

- fructoselysine + ATP ⇌ Fructoselysine 6-phosphate + ADP + H+ in the cytosol. rxn11510 (EC 2.7.1.-, 2.7.1.218), encoded by lbw:C3V36_02990.
Subsystem: fructoselysine and psicoselysine degradation

- Itaconate + ATP + CoA ⇌ Itaconyl-CoA + ADP + Phosphate in the cytosol. Itaconate--CoA ligase (ADP-forming) (EC 6.2.1.5), encoded by csu:CSUB_C1040 or asc:ASAC_1072 or pfm:Pyrfu_1216.
- S-Citramalate + Succinyl-CoA ⇌ L-Citramalyl-CoA + Succinate in the cytosol. Succinyl-CoA:citramalate CoA-transferase (EC 2.8.3.7), encoded by cag:Cagg_1330.
Subsystem: C5-Branched dibasic acid metabolism

- 15(S)-HPETE + 2 GSH → 15(S)-HETE + H2O + Oxidized glutathione in the cytosol. Glutathione: 15-HPETE oxidoreductase (EC 1.11.1.9), encoded by cmiu:B1H56_04800.
- 5(S)-HPETE + 2 GSH → 5-HETE + H2O + Oxidized glutathione in the cytosol. Glutathione: 5-HPETE oxidoreductase (EC 1.11.1.9), encoded by cmiu:B1H56_04800.
Subsystem: Arachidonic acid metabolism

- ATP + (R)-Lipoic acid → PPi + Lipoyl-AMP in the cytosol. ATP:lipoate adenylyltransferase (EC 2.7.7.63), encoded by ova:OBV_21270 or cpy:Cphy_1542.
- Lipoyl-AMP + Apoprotein ⇌ Protein N6-(lipoyl)lysine + AMP + 2 H+ in the cytosol. rxn07585 (EC 2.7.7.63), encoded by ova:OBV_21270 or cpy:Cphy_1542.
Subsystem: Lipoic acid metabolism

- 3-HSA + O2 + FMNH2 → 3,4-Dihydroxy-9,10-secoandrosta-1,3,5(10)-triene-9,17-dione + H2O + FMN in the cytosol. 3-Hydroxy-9,10-Secoandrosta-1,3,5(10)-Triene-9,17-Dione,Fmnh2:Oxygen Oxidoreductase (EC 1.14.14.12), encoded by src:M271_03095.
Subsystem: Steroid degradation

- 3-Hydroxy-3-(4-methylpent-3-en-1-yl)glutaryl-CoA ⇌ 7-Methyl-3-oxo-6-octenoyl-CoA + Acetate in the cytosol. 3-Hydroxy-3-(4-Methylpent-3-En-1-Yl)Glutaryl-Coa Acetate-Lyase (7-Methyl-3-Oxooct-6-Enoyl-Coa-Forming) (EC 4.1.3.26, 4.1.3.4), encoded by tfr:BR63_18870.
Subsystem: Geraniol degradation

- HMG-CoA → Acetoacetate + Acetyl-CoA in the cytosol. Hydroxymethylglutaryl Coenzyme A Lyase (EC 4.1.3.4), encoded by tfr:BR63_18870.
Subsystem: Synthesis and degradation of ketone bodies

- L-Galactose + NAD ⇌ L-Galactono-1,4-lactone + NADH + H+ in the cytosol. L-Galactose:Nad+ 1-Oxidoreductase (EC 1.1.1.122, 1.1.1.316), encoded by ccz:CCALI_02601.
- Glucurone + 2 H2O + NAD ⇌ D-Glucarate + NADH + 3 H+ in the cytosol. D-Glucuronolactone:NAD+ oxidoreductase (EC 1.2.1.3), encoded by ddl:Desdi_0680.
Subsystem: Ascorbate and aldarate metabolism

- D-Ribulose5-phosphate ⇌ D-Arabinose5-phosphate in the cytosol. D-Arabinose-5-Phosphate Aldose-Ketose-Isomerase (EC 5.3.1.13), encoded by lmoe:BN418_0574.
Subsystem: superpathway of (Kdo)2-lipid A biosynthesis

- NAD + FMNH2 ⇌ NADH + FMN + H+ in the cytosol. FMNH2:NAD+ oxidoreductase (EC 1.5.1.-, 1.5.1.29, 1.5.1.39), encoded by dho:Dia5BBH33_16730.
- NADPH + FMN + H+ ⇌ NADP + FMNH2 in the cytosol. FMN reductase (EC 1.5.1.-, 1.5.1.29, 1.5.1.38), encoded by dho:Dia5BBH33_16730 or vte:BHY08_05990.
Subsystem: Butirosin and neomycin biosynthesis

- 2-Hydroxy-5-methyl-cis,cis-muconate ⇌ 2-Oxo-5-methyl-cis-muconate in the cytosol. 2-Hydroxy-5-Methyl-Cis,Cis-Muconate 2-Oxo-5-Methyl-Cis-Muconate Isomerase (EC 5.3.2.-), encoded by eav:EH197_09480.
Subsystem: Xylene degradation

- 7alpha,12alpha-Dihydroxy-3-oxochol-4-enoate → 12alpha-Hydroxy-3-oxochola-4,6-dienoate + H2O in the cytosol. 7alpha,12alpha-dihydroxy-3-oxochol-4-enoate hydro-lyase (EC 4.2.1.106), encoded by ag:ACF20986.
Subsystem: bile acid 7alpha-dehydroxylation

- H+ + H2CO3 ⇌ H2O + CO2 in the cytosol. Carbonic acid hydro-lyase (EC 4.2.1.1), encoded by shi:Shel_09780.
Subsystem: cyanate degradation

- Succinyl-CoA + L-Malate ⇌ Malyl-CoA + Succinate in the cytosol. Succinyl-Coa:Malate Coa-Transferase (EC 2.8.3.-, 2.8.3.22), encoded by cag:Cagg_1330.
Subsystem: Carbon fixation pathways in prokaryotes

- H2O + Palmitoyl-CoA → CoA + H+ + Palmitate in the cytosol. Palmitoyl-Coa Deacylase (EC 3.1.2.2, 3.1.2.22), encoded by dat:HRM2_08930.
Subsystem: Fatty acid elongation

- Glycerol-3-phosphate + strcoa ⇌ CoA + 1-octadecanoyl-sn-glycerol 3-phosphate in the cytosol. Acyl-Coa:Sn-Glycerol-3-Phosphate 1-O-Acyltransferase (EC 2.3.1.15), no gene assigned.
Subsystem: superpathway of phospholipid biosynthesis I (bacteria)

- 2 Reduced-ferredoxins + 3 H+ + H2S + L-Aspartate4-semialdehyde ⇌ 2 Oxidized-ferredoxins + H2O + Homocysteine in the cytosol. rxn41427_c (EC 2.8.1.m), no gene assigned.
Subsystem: L-methionine biosynthesis IV (archaea)

- H2O + 2 H+ + Citrulline ⇌ CO2 + NH3 + Ornithine in the cytosol. L-Citrulline N5-carbamoyldihydrolase (EC 3.5.1.20), no gene assigned.
Subsystem: L-proline biosynthesis II (from arginine)

- Pyruvate + L-Aspartate4-semialdehyde → Dihydrodipicolinate + 2 H2O + H+ in the cytosol. L-Aspartate-4-Semialdehyde Hydro-Lyase (Adding Pyruvate And Cyclizing) (EC 4.2.1.52), no gene assigned.
Subsystem: L-lysine biosynthesis I

- 2 Fe2+ [extracellular] ⇌ 2 Fe2+ [cytosol]. RXN-9458.ce, no gene assigned.
Subsystem: iron reduction and absorption

- D-Glucose [extracellular] + H+ [extracellular] ⇌ D-Glucose [cytosol] + H+ [cytosol]. D-glucose transport in via proton symport, no gene assigned.
Subsystem: 1,3-propanediol biosynthesis (engineered)

- 3 H2O + H2S + 6 Oxidized-ferredoxins ⇌ 6 H+ + Sulfite + 6 Reduced-ferredoxins in the cytosol. SULFITE-REDUCTASE-FERREDOXIN-RXN (EC 1.8.7.1), no gene assigned.
Subsystem: assimilatory sulfate reduction II